Starch and sucrose metabolism in Enterococcus faecalis B1933
Subsystem of AGORA2 Enterococcus faecalis B1933, a genome-scale metabolic model of Enterococcus faecalis B1933, version 2.01. It holds 10 reactions and 12 genes.

1. 1,4-beta-D-Glucan glucohydrolase (BGLA), EC 3.2.1.21
   cellobiose + Water → 2 D-glucose  (cytosol)
   Genes: SO9_RS10580 or SO9_RS09420 or SO9_RS10605 or SO9_RS12355

2. beta-glucosidase (methyl-alpha-D-glucoside) (MADGBG), EC 3.2.1.21
   Water + alpha-Methyl-D-glucoside ⇌ D-glucose + methanol  (cytosol)
   Genes: SO9_RS12355 or SO9_RS10605 or SO9_RS09420 or SO9_RS10580

3. beta-glucosidase (MBDGBG), EC 3.2.1.21
   Water + beta-Methylglucoside ⇌ D-glucose + methanol  (cytosol)
   Genes: SO9_RS10580 or SO9_RS10605 or SO9_RS12355 or SO9_RS09420

4. Maltose phosphorylase (MLTP4), EC 2.4.1.8
   Maltose + hydrogenphosphate ⇌ beta D-Glucose 1-phosphate + D-glucose  (cytosol)
   Genes: unknown gene and SO9_RS09115

5. alpha,alpha-Trehalose:orthophosphate beta-D-glucosyltransferase (TREGLUDR2), EC 2.4.1.64
   hydrogenphosphate + Trehalose ⇌ beta D-Glucose 1-phosphate + D-glucose  (cytosol)
   Genes: SO9_RS09115 and unknown gene

6. beta-fructofuranosidase (FFSD), EC 3.2.1.26
   Water + Sucrose 6-phosphate → D-Fructose + D-Glucose 6-phosphate  (cytosol)

7. trehalose 6-phosphate:phosphate b-D-glucosyltransferase (TRE6PPGT), EC 2.4.1.216
   hydrogenphosphate + alpha,alpha-Trehalose 6-phosphate ⇌ D-Glucose 1-phosphate + D-Glucose 6-phosphate  (cytosol)
   Genes: SO9_RS19630

8. Alpha-Glucosidase (MALT), EC 3.2.1.20
   Water + Maltose → 2 D-glucose  (cytosol)
   Genes: SO9_RS11130 or SO9_RS13375

9. maltose-6-phosphate hydrolase (MALT6PH), EC 3.2.1.122
   Water + Maltose 6-phosphate → D-Glucose 6-phosphate + D-glucose  (cytosol)

10. maltose O-acetyltransferase (MALTATr), EC 2.3.1.79
   Acetyl-CoA + Maltose ⇌ Acetyl-maltose + Coenzyme A  (cytosol)
   Genes: SO9_RS18505 or SO9_RS09745 or SO9_RS18685 or SO9_RS05135

Genes: SO9_RS10580, SO9_RS09420, SO9_RS10605, SO9_RS12355, SO9_RS11130, SO9_RS13375, SO9_RS18505, SO9_RS09745, SO9_RS18685, SO9_RS05135, SO9_RS09115, SO9_RS19630